RA1 (SystemsBioinformatics/pub-data): 2-Oxocarboxylic acid metabolism
Organism: Pseudomonas putida KT2440
4 reactions and 4 genes.

reaction | equation | compartment | EC | gene rule | PMID
(1R,2S)-1-hydroxybutane-1,2,4-tricarboxylate:NAD+ oxidoreductase (decarboxylating) | NAD+ + Homoisocitrate -> NADH + H+ + Oxaloglutarate | system | 1.1.1.87, 1.1.1.286 | PP_4011 | -
(1R,2S)-1-hydroxybutane-1,2,4-tricarboxylate:NAD+ oxidoreductase (decarboxylating) | Oxaloglutarate -> CO2 + 2-Oxoadipate | system | 1.1.1.87, 1.1.1.286 | PP_4011 | -
(2R,3S)-3-isopropylmalate hydro-lyase (2-isopropylmaleate-forming) | alpha-Isopropylmalate -> (2R,3S)-3-Isopropylmalate | system | 4.2.1.33 | PP_1985 or PP_1986 | -
(2R,3S)-3-isopropylmalate:NAD+ oxidoreductase | NAD+ + (2R,3S)-3-Isopropylmalate -> NADH + CO2 + H+ + 4-Methyl-2-oxopentanoate | system | 1.1.1.85 | PP_4011 or PP_1988 | -